Urea cycle/amino group metabolism in an organism or community that the file does not name
Subsystem of Skeletal Muscle ['T3(81438)'] (ACabbia/tissueModels-distance), a genome-scale metabolic model of an organism or community that the file does not name. It holds 9 reactions and 13 genes.
The model file names no subsystems; reactions are grouped by the subsystem or pathway that their identifiers have in BiGG, VMH, KEGG or MetaCyc, so a group may be only a fragment of its pathway.

1. arginase, EC 3.5.3.1
   L-argininium(1+) + water => ornithine + Urea  (cytoplasm)
   Genes: HGNC:663 or HGNC:664

2. glycine amidinotransferase (c), EC 2.1.4.1
   L-argininium(1+) + glycine <=> guanidinoacetic acid + ornithine  (cytoplasm)
   Genes: HGNC:4175

3. guanidinoacetate N-methyltransferase (c), EC 2.1.1.2
   S-adenosyl-L-methionine + guanidinoacetic acid <=> S-adenosyl-L-homocysteine + creatine + proton  (cytoplasm)
   Genes: HGNC:4136

4. ATP Creatine kinase (c), EC 2.7.3.2
   ATP(4-) + creatine <=> ADP(3-) + proton + N-phosphocreatinate(2-)  (cytoplasm)
   Genes: (HGNC:1991 and HGNC:1994) or HGNC:1991 or HGNC:1994

5. Urea transport via diffusion
   Urea [cytoplasm] <=> Urea [mitochondrion]
   Genes: HGNC:643

6. arginase (m), EC 3.5.3.1
   L-argininium(1+) + water => ornithine + Urea  (mitochondrion)
   Genes: HGNC:664

7. ornithine transaminase reversible (m), EC 2.6.1.13
   2-oxoglutarate(2-) + ornithine <=> L-glutamic 5-semialdehyde + L-glutamate(1-)  (mitochondrion)
   Genes: HGNC:8091

8. ATP Creatine kinase, EC 2.7.3.2
   ATP(4-) + creatine <=> ADP(3-) + proton + N-phosphocreatinate(2-)  (mitochondrion)
   Genes: HGNC:1995 or HGNC:1996 or HGNC:31736

9. spermine synthase, EC 2.5.1.16, 2.5.1.22
   S-adenosylmethioninaminium + spermidine(3+) => 5'-S-methyl-5'-thioadenosine + proton + spermine(4+)  (cytoplasm)
   Genes: HGNC:11123 or HGNC:11296